AGORA2 Enterococcus faecalis Com1: Tyrosine metabolism
Organism: Enterococcus faecalis Com1
5 reactions and 5 genes.

reaction | equation | compartment | EC | gene rule | PMID
3-Hydroxy-L-Tyrosine Carboxy-Lyase | L-dopa + proton => Carbon dioxide + Dopamine | cytosol | 4.1.1.28 | 1158671.3.601.peg | -
prephenate dehydrogenase | Nicotinamide adenine dinucleotide + Prephenate => 3-(4-hydroxyphenyl)pyruvate + Carbon dioxide + Nicotinamide adenine dinucleotide - reduced | cytosol | 1.3.1.12 | 1158671.3.1493_15.peg | -
Tyrosine Transaminase | 2-Oxoglutarate + L-tyrosine <=> 3-(4-hydroxyphenyl)pyruvate + L-glutamate | cytosol | 2.6.1.1, 2.6.1.5, 2.6.1.57, 2.6.1.9 | 1158671.3.2044_21.peg or 1158671.3.885_21.peg | -
PrephenateNADP+ oxidoreductase(decarboxylating) | Nicotinamide adenine dinucleotide phosphate + Prephenate => 3-(4-hydroxyphenyl)pyruvate + Carbon dioxide + Nicotinamide adenine dinucleotide phosphate - reduced | cytosol | 1.3.1.13 | UO1_RS11165 | -
L-Tyrosine Carboxy-Lyase | proton + L-tyrosine => Carbon dioxide + Tyramine | cytosol | 4.1.1.25, 4.1.1.28 | 1158671.3.601.peg | -